A KEGG organism pathway
Organism: Jannaschia sp. CCS1 (Prokaryotes > Bacteria > Alphaproteobacteria > Jannaschia) (part 5 of 9)
Projected from a reference pathway through KEGG orthologs, so not all of it need apply to this organism.

## Reaction sequence 65 (genes listed for only part of it)
Step 6: Phosphoenolpyruvate <=> Oxaloacetate. Reaction R00345. No gene is listed for this step.
Step 7: Oxaloacetate <=> (S)-Malate. Reaction R00342 (Jann_0818), as in step 10 of reaction sequence 4.
Step 8: (S)-Malate <=> L-Malyl-CoA. Reaction R01256. No gene is listed for this step.
Step 9: L-Malyl-CoA <=> Glyoxylate. Reaction R00473 (Jann_0471), as in step 10 of reaction sequence 2.
Step 10: Glyoxylate <=> Glycine. Reaction R00588 (Jann_1162, Jann_2602, Jann_3472), as in step 2 of reaction sequence 65.

## Reaction sequence 66
Step 1: L-Glutamine <=> Carbamoyl phosphate. 2 ATP + L-Glutamine + HCO3- + H2O <=> 2 ADP + Orthophosphate + L-Glutamate + Carbamoyl phosphate (R00575, EC 6.3.5.5). Catalysed by carbamoyl-phosphate synthase large subunit: Jann_1063; carbamoyl-phosphate synthase small subunit: Jann_1246.
Step 2: Carbamoyl phosphate <=> N-Carbamoyl-L-aspartate. Carbamoyl phosphate + L-Aspartate <=> Orthophosphate + N-Carbamoyl-L-aspartate (R01397, EC 2.1.3.2). Catalysed by aspartate carbamoyltransferase catalytic subunit: Jann_3902.
Step 3: N-Carbamoyl-L-aspartate <=> (S)-Dihydroorotate. (S)-Dihydroorotate + H2O <=> N-Carbamoyl-L-aspartate (R01993, EC 3.5.2.3). Catalysed by dihydroorotase: Jann_1742, Jann_3905.
Step 4: (S)-Dihydroorotate <=> Orotate. (S)-Dihydroorotate + Quinone <=> Orotate + Hydroquinone (R01868, EC 1.3.5.2). Catalysed by dihydroorotate dehydrogenase: Jann_2963.
Step 5: Orotate + 5-Phospho-alpha-D-ribose 1-diphosphate <=> Orotidine 5'-phosphate. Orotidine 5'-phosphate + Diphosphate <=> Orotate + 5-Phospho-alpha-D-ribose 1-diphosphate (R01870, EC 2.4.2.10). Catalysed by orotate phosphoribosyltransferase: Jann_1741.
Step 6: Orotidine 5'-phosphate <=> UMP. Orotidine 5'-phosphate <=> UMP + CO2 (R00965, EC 4.1.1.23). Catalysed by orotidine-5'-phosphate decarboxylase: Jann_3989.

## Reaction sequence 67 (genes listed for only part of it)
Step 1: L-Tryptophan <=> L-Formylkynurenine. L-Tryptophan + Oxygen <=> L-Formylkynurenine (R00678, EC 1.13.11.11). Catalysed by tryptophan 2,3-dioxygenase: Jann_2084.
Step 2: L-Formylkynurenine <=> L-Kynurenine. L-Formylkynurenine + H2O <=> Formate + L-Kynurenine (R01959, EC 3.5.1.9). Catalysed by arylformamidase: Jann_0258.
Step 3: L-Kynurenine <=> 3-Hydroxy-L-kynurenine. Reaction R01960. No gene is listed for this step.
Step 4: 3-Hydroxy-L-kynurenine <=> 3-Hydroxyanthranilate. 3-Hydroxy-L-kynurenine + H2O <=> 3-Hydroxyanthranilate + L-Alanine (R02668, EC 3.7.1.3). Catalysed by kynureninase: Jann_2085.
Step 5: 3-Hydroxyanthranilate <=> 2-Amino-3-carboxymuconate semialdehyde. 3-Hydroxyanthranilate + Oxygen <=> 2-Amino-3-carboxymuconate semialdehyde (R02665, EC 1.13.11.6). Catalysed by 3-hydroxyanthranilate 3,4-dioxygenase: Jann_1447.
Step 6: 2-Amino-3-carboxymuconate semialdehyde <=> 2-Aminomuconate semialdehyde. 2-Amino-3-carboxymuconate semialdehyde <=> 2-Aminomuconate semialdehyde + CO2 (R04323, EC 4.1.1.45). Catalysed by aminocarboxymuconate-semialdehyde decarboxylase: Jann_2274.
Step 7: 2-Aminomuconate semialdehyde <=> 2-Aminomuconate. 2-Aminomuconate semialdehyde + NAD+ + H2O <=> 2-Aminomuconate + H+ + NADH (R03889, EC 1.2.1.32). Catalysed by aminomuconate-semialdehyde/2-hydroxymuconate-6-semialdehyde dehydrogenase: Jann_3775.

## Reaction sequence 68
Step 1: UDP <=> dUDP. Reaction R02018 (Jann_0951, Jann_2472), as in step 7 of reaction sequence 60.
Step 2: dUDP <=> dUTP. Reaction R02331 (Jann_1822), as in step 8 of reaction sequence 60.
Step 3: dUTP <=> dUMP. dUTP + H2O <=> dUMP + Diphosphate (R02100, EC 3.6.1.23). Catalysed by dUTP diphosphatase: Jann_0908.
Step 4: dUMP <=> dTMP. 5,10-Methylenetetrahydrofolate + dUMP + NADPH + H+ <=> Tetrahydrofolate + dTMP + NADP+ (R06613, EC 2.1.1.148). Catalysed by thymidylate synthase (FAD): Jann_1091.
Step 5: dTMP <=> dTDP. ATP + dTMP <=> ADP + dTDP (R02094, EC 2.7.4.9). Catalysed by dTMP kinase: Jann_1277.
Step 6: dTDP <=> dTTP. ATP + dTDP <=> ADP + dTTP (R02093, EC 2.7.4.6). Catalysed by nucleoside-diphosphate kinase: Jann_1822.

## Reaction sequence 69 (genes listed for only part of it)
Step 1: L-Tryptophan <=> L-Formylkynurenine. Reaction R00678 (Jann_2084), as in step 1 of reaction sequence 67.
Step 2: L-Formylkynurenine <=> L-Kynurenine. Reaction R01959 (Jann_0258), as in step 2 of reaction sequence 67.
Step 3: L-Kynurenine <=> 3-Hydroxy-L-kynurenine. Reaction R01960. No gene is listed for this step.
Step 4: 3-Hydroxy-L-kynurenine <=> 3-Hydroxyanthranilate. Reaction R02668 (Jann_2085), as in step 4 of reaction sequence 67.
Step 5: 3-Hydroxyanthranilate <=> 2-Amino-3-carboxymuconate semialdehyde. Reaction R02665 (Jann_1447), as in step 5 of reaction sequence 67.
Step 6: 2-Amino-3-carboxymuconate semialdehyde <=> Quinolinate. Quinolinate + H2O <=> 2-Amino-3-carboxymuconate semialdehyde (R04293). Non-enzymatic.
Step 7: Quinolinate <=> Nicotinate D-ribonucleotide. Reaction R03348. No gene is listed for this step.
Step 8: Nicotinate D-ribonucleotide <=> Deamino-NAD+. ATP + Nicotinate D-ribonucleotide <=> Diphosphate + Deamino-NAD+ (R03005, EC 2.7.7.18). Catalysed by nicotinate-nucleotide adenylyltransferase: Jann_3629.
Step 9: Deamino-NAD+ <=> NAD+. ATP + Deamino-NAD+ + Ammonia <=> AMP + Diphosphate + NAD+ (R00189, EC 6.3.1.5). Catalysed by NAD+ synthase: Jann_3346.

## Reaction sequence 70
Step 1: L-Tyrosine <=> 3-(4-Hydroxyphenyl)pyruvate. L-Tyrosine + 2-Oxoglutarate <=> 3-(4-Hydroxyphenyl)pyruvate + L-Glutamate (R00734, EC 2.6.1.1, 2.6.1.9). Catalysed by aspartate aminotransferase: Jann_2654; aspartate aminotransferase: Jann_0028; histidinol-phosphate aminotransferase: Jann_1034, Jann_3473.
Step 2: 3-(4-Hydroxyphenyl)pyruvate <=> Homogentisate. 3-(4-Hydroxyphenyl)pyruvate + Oxygen <=> Homogentisate + CO2 (R02521, EC 1.13.11.27). Catalysed by 4-hydroxyphenylpyruvate dioxygenase: Jann_3260.
Step 3: Homogentisate <=> 4-Maleylacetoacetate. Homogentisate + Oxygen <=> 4-Maleylacetoacetate (R02519, EC 1.13.11.5). Catalysed by homogentisate 1,2-dioxygenase: Jann_1439.
Step 4: 4-Maleylacetoacetate <=> 4-Fumarylacetoacetate (R03181, EC 5.2.1.2). Catalysed by maleylacetoacetate isomerase: Jann_1437.
Step 5: 4-Fumarylacetoacetate <=> Acetoacetate + Fumarate. Acetoacetate + Fumarate <=> 4-Fumarylacetoacetate + H2O (R01364, EC 3.7.1.2). Catalysed by fumarylacetoacetase: Jann_1436.

## Reaction sequence 71 (genes listed for only part of it)
Step 1: Chorismate <=> 4-Hydroxybenzoate. Reaction R01302. No gene is listed for this step.
Step 2: 4-Hydroxybenzoate + all-trans-Polyprenyl diphosphate <=> 4-Hydroxy-3-polyprenylbenzoate. all-trans-Polyprenyl diphosphate + 4-Hydroxybenzoate <=> 4-Hydroxy-3-polyprenylbenzoate + Diphosphate (R05000, EC 2.5.1.39). Catalysed by 4-hydroxybenzoate polyprenyltransferase: Jann_3913.
Step 3: 4-Hydroxy-3-polyprenylbenzoate <=> 2-Polyprenylphenol. Reaction R04985. No gene is listed for this step.
Step 4: 2-Polyprenylphenol <=> 2-Polyprenyl-6-hydroxyphenol. Reaction R08768. No gene is listed for this step.
Step 5: 2-Polyprenyl-6-hydroxyphenol <=> 2-Polyprenyl-6-methoxyphenol. 2-Polyprenyl-6-hydroxyphenol + S-Adenosyl-L-methionine <=> 2-Polyprenyl-6-methoxyphenol + S-Adenosyl-L-homocysteine (R08769, EC 2.1.1.222). Catalysed by 2-polyprenyl-6-hydroxyphenyl methylase / 3-demethylubiquinone-9 3-methyltransferase: Jann_0298.
Step 6: 2-Polyprenyl-6-methoxyphenol <=> 2-Methoxy-6-all-trans-polyprenyl-1,4-benzoquinol. 2-Polyprenyl-6-methoxyphenol + Oxygen <=> 2-Methoxy-6-all-trans-polyprenyl-1,4-benzoquinol + H2O (R12658, EC 1.14.13.-). Catalysed by 2-octaprenyl-6-methoxyphenol hydroxylase: Jann_0425, Jann_1242.
Step 7: 2-Methoxy-6-all-trans-polyprenyl-1,4-benzoquinol <=> 5-Methoxy-2-methyl-3-(all-trans-polyprenyl)benzene-1,4-diol. S-Adenosyl-L-methionine + 2-Methoxy-6-all-trans-polyprenyl-1,4-benzoquinol <=> S-Adenosyl-L-homocysteine + 5-Methoxy-2-methyl-3-(all-trans-polyprenyl)benzene-1,4-diol (R09737, EC 2.1.1.201). Catalysed by demethylmenaquinone methyltransferase / 2-methoxy-6-polyprenyl-1,4-benzoquinol methylase: Jann_4209.
Step 8: 5-Methoxy-2-methyl-3-(all-trans-polyprenyl)benzene-1,4-diol <=> 3-Demethylubiquinol. Reaction R12067. No gene is listed for this step.
Step 9: 3-Demethylubiquinol <=> Ubiquinol. S-Adenosyl-L-methionine + 3-Demethylubiquinol <=> S-Adenosyl-L-homocysteine + Ubiquinol (R12657, EC 2.1.1.64). Catalysed by 2-polyprenyl-6-hydroxyphenyl methylase / 3-demethylubiquinone-9 3-methyltransferase: Jann_0298.

## Reaction sequence 72 (genes listed for only part of it)
Step 1: D-Erythrose 4-phosphate <=> 4-Phospho-D-erythronate. Reaction R01825. No gene is listed for this step.
Step 2: 4-Phospho-D-erythronate <=> 2-Oxo-3-hydroxy-4-phosphobutanoate. Reaction R04210. No gene is listed for this step.
Step 3: 2-Oxo-3-hydroxy-4-phosphobutanoate <=> O-Phospho-4-hydroxy-L-threonine. O-Phospho-4-hydroxy-L-threonine + 2-Oxoglutarate <=> 2-Oxo-3-hydroxy-4-phosphobutanoate + L-Glutamate (R05085, EC 2.6.1.52). Catalysed by phosphoserine aminotransferase: Jann_0260.
Step 4: O-Phospho-4-hydroxy-L-threonine <=> 2-Amino-3-oxo-4-phosphonooxybutyrate. O-Phospho-4-hydroxy-L-threonine + NAD+ <=> 2-Amino-3-oxo-4-phosphonooxybutyrate + NADH + H+ (R05681, EC 1.1.1.262). Catalysed by 4-hydroxythreonine-4-phosphate dehydrogenase: Jann_1810.
Step 5: 2-Amino-3-oxo-4-phosphonooxybutyrate <=> 3-Amino-2-oxopropyl phosphate. 2-Amino-3-oxo-4-phosphonooxybutyrate <=> 3-Amino-2-oxopropyl phosphate + CO2 (R07406, EC 1.1.1.262). Catalysed by 4-hydroxythreonine-4-phosphate dehydrogenase: Jann_1810.
Step 6: 3-Amino-2-oxopropyl phosphate <=> Pyridoxine phosphate. 3-Amino-2-oxopropyl phosphate + 1-Deoxy-D-xylulose 5-phosphate <=> Pyridoxine phosphate + Orthophosphate + 2 H2O (R05838, EC 2.6.99.2). Catalysed by pyridoxine 5-phosphate synthase: Jann_0516.
Step 7: Pyridoxine phosphate <=> Pyridoxal phosphate. Pyridoxine phosphate + Oxygen <=> Hydrogen peroxide + Pyridoxal phosphate (R00278, EC 1.4.3.5). Catalysed by pyridoxamine 5'-phosphate oxidase: Jann_0254, Jann_2475.

## Reaction sequence 73 (genes listed for only part of it)
Step 1: Betaine <=> N,N-Dimethylglycine. Reaction R13016. No gene is listed for this step.
Step 2: N,N-Dimethylglycine <=> Sarcosine. N,N-Dimethylglycine + Tetrahydrofolate + Electron-transferring flavoprotein <=> Sarcosine + 5,10-Methylenetetrahydrofolate + Reduced electron-transferring flavoprotein (R01565, EC 1.5.8.4). Catalysed by dimethylglycine dehydrogenase: Jann_0919, Jann_1481, Jann_1596, Jann_2488, Jann_2805.
Step 3: Sarcosine <=> Glycine. Sarcosine + H2O + Oxygen <=> Glycine + Formaldehyde + Hydrogen peroxide (R00610, EC 1.5.3.1). Catalysed by sarcosine oxidase, subunit alpha: Jann_2186; sarcosine oxidase, subunit beta: Jann_2183; sarcosine oxidase, subunit delta: Jann_2185; sarcosine oxidase, subunit gamma: Jann_2187. Alternatively: Sarcosine + Tetrahydrofolate + Oxygen <=> Glycine + 5,10-Methylenetetrahydrofolate + Hydrogen peroxide (R12967, EC 1.5.3.24). Catalysed by sarcosine oxidase, subunit alpha: Jann_2186; sarcosine oxidase, subunit beta: Jann_2183; sarcosine oxidase, subunit delta: Jann_2185; sarcosine oxidase, subunit gamma: Jann_2187.
Step 4: Glycine <=> L-Serine. Reaction R00945 (Jann_2079, Jann_2991), as in step 1 of reaction sequence 25.
Step 5: L-Serine <=> Pyruvate. L-Serine <=> Pyruvate + Ammonia (R00220, EC 4.3.1.17, 4.3.1.19). Catalysed by L-serine dehydratase: Jann_0316; threonine dehydratase: Jann_0069, Jann_1660, Jann_2603, Jann_2738, Jann_3189.

## Reaction sequence 74 (genes listed for only part of it)
Step 1: L-Glutamate <=> 4-Aminobutanoate. Reaction R00261. No gene is listed for this step.
Step 2: 4-Aminobutanoate <=> Succinate semialdehyde. 4-Aminobutanoate + 2-Oxoglutarate <=> Succinate semialdehyde + L-Glutamate (R01648, EC 2.6.1.19). Catalysed by 4-aminobutyrate aminotransferase / (S)-3-amino-2-methylpropionate transaminase / 5-aminovalerate transaminase: Jann_3070. Alternatively: 4-Aminobutanoate + Pyruvate <=> Succinate semialdehyde + L-Alanine (R10178, EC 2.6.1.96). Catalysed by 4-aminobutyrate---pyruvate transaminase: Jann_1121.
Step 3: Succinate semialdehyde <=> Succinate. Succinate semialdehyde + NAD+ + H2O <=> Succinate + NADH + H+ (R00713, EC 1.2.1.16). Catalysed by succinate-semialdehyde dehydrogenase / glutarate-semialdehyde dehydrogenase: Jann_3072, Jann_3829. Alternatively: Succinate semialdehyde + NADP+ + H2O <=> Succinate + NADPH + H+ (R00714, EC 1.2.1.16, 1.2.1.79). Catalysed by succinate-semialdehyde dehydrogenase / glutarate-semialdehyde dehydrogenase: Jann_3072, Jann_3829.

## Reaction sequence 75 (genes listed for only part of it)
Step 1: L-Aspartate <=> Iminoaspartate. L-Aspartate + NAD+ <=> Iminoaspartate + NADH + H+ (R07410, EC 1.4.1.21, 1.4.1.29). Catalysed by aspartate dehydrogenase: Jann_1451; iminosuccinate reductase: Jann_2605. Alternatively: L-Aspartate + NADP+ <=> Iminoaspartate + NADPH + H+ (R07407, EC 1.4.1.21). Catalysed by aspartate dehydrogenase: Jann_1451.
Step 2: Iminoaspartate <=> Quinolinate. Reaction R04292. No gene is listed for this step.
Step 3: Quinolinate <=> Nicotinate D-ribonucleotide. Reaction R03348. No gene is listed for this step.
Step 4: Nicotinate D-ribonucleotide <=> Deamino-NAD+. Reaction R03005 (Jann_3629), as in step 8 of reaction sequence 69.
Step 5: Deamino-NAD+ <=> NAD+. Reaction R00189 (Jann_3346), as in step 9 of reaction sequence 69.

## Reaction sequence 76
Step 1: Chorismate <=> Prephenate (R01715, EC 5.4.99.5). Catalysed by chorismate mutase: Jann_0750.
Step 2: Prephenate <=> Phenylpyruvate. Prephenate <=> Phenylpyruvate + H2O + CO2 (R01373, EC 4.2.1.51). Catalysed by prephenate dehydratase: Jann_3865.
Step 3: Phenylpyruvate <=> L-Phenylalanine. L-Phenylalanine + 2-Oxoglutarate <=> Phenylpyruvate + L-Glutamate (R00694, EC 2.6.1.1, 2.6.1.9). Catalysed by aspartate aminotransferase: Jann_2654; aspartate aminotransferase: Jann_0028; histidinol-phosphate aminotransferase: Jann_1034, Jann_3473.

## Reaction sequence 77 (genes listed for only part of it)
Step 1: L-Methionine <=> S-Adenosyl-L-methionine. Orthophosphate + Diphosphate + S-Adenosyl-L-methionine <=> ATP + L-Methionine + H2O (R00177, EC 2.5.1.6). Catalysed by S-adenosylmethionine synthetase: Jann_0706.
Step 2: S-Adenosyl-L-methionine <=> S-Adenosyl-L-homocysteine. S-Adenosyl-L-methionine + DNA cytosine <=> S-Adenosyl-L-homocysteine + 5-Methylcytosine in DNA (R04858, EC 2.1.1.37). Catalysed by DNA (cytosine-5)-methyltransferase 1: Jann_2858, Jann_2889.
Step 3: S-Adenosyl-L-homocysteine <=> L-Homocysteine. S-Adenosyl-L-homocysteine + H2O <=> Adenosine + L-Homocysteine (R00192, EC 3.13.2.1). Catalysed by adenosylhomocysteinase: Jann_1579, Jann_1580, Jann_4074.
Step 4: L-Serine + L-Homocysteine <=> L-Cystathionine. Reaction R01290. No gene is listed for this step.

## Reaction sequence 78 (genes listed for only part of it)
Step 1: L-Arginine <=> Agmatine. Reaction R00566. No gene is listed for this step.
Step 2: Agmatine <=> Putrescine. Agmatine + H2O <=> Putrescine + Urea (R01157, EC 3.5.3.11). Catalysed by agmatinase: Jann_0277, Jann_2340.
Step 3: New starting compound: S-Adenosyl-L-methionine <=> S-Adenosylmethioninamine. S-Adenosyl-L-methionine + H+ <=> S-Adenosylmethioninamine + CO2 (R00178, EC 4.1.1.50). Catalysed by S-adenosylmethionine decarboxylase: Jann_2428.
Step 4: S-Adenosylmethioninamine + Putrescine <=> Spermidine. S-Adenosylmethioninamine + Putrescine <=> 5'-Methylthioadenosine + Spermidine (R01920, EC 2.5.1.16). Catalysed by spermidine synthase: Jann_0855.

## Reaction sequence 79 (genes listed for only part of it)
Step 1: Putrescine <=> gamma-L-Glutamylputrescine. Reaction R07414. No gene is listed for this step.
Step 2: gamma-L-Glutamylputrescine <=> gamma-Glutamyl-gamma-aminobutyraldehyde. gamma-L-Glutamylputrescine + H2O + Oxygen <=> gamma-Glutamyl-gamma-aminobutyraldehyde + Ammonia + Hydrogen peroxide (R07415, EC 1.4.3.-). Catalysed by gamma-glutamylputrescine oxidase: Jann_1124.
Step 3: gamma-Glutamyl-gamma-aminobutyraldehyde <=> 4-(L-gamma-Glutamylamino)butanoate. gamma-Glutamyl-gamma-aminobutyraldehyde + NAD+ + H2O <=> 4-(L-gamma-Glutamylamino)butanoate + NADH + H+ (R07417, EC 1.2.1.99). Catalysed by 4-(gamma-glutamylamino)butanal dehydrogenase: Jann_3507. Alternatively: gamma-Glutamyl-gamma-aminobutyraldehyde + NADP+ + H2O <=> 4-(L-gamma-Glutamylamino)butanoate + NADPH + H+ (R07418, EC 1.2.1.99). Catalysed by 4-(gamma-glutamylamino)butanal dehydrogenase: Jann_3507.
Step 4: 4-(L-gamma-Glutamylamino)butanoate <=> 4-Aminobutanoate. Reaction R07419. No gene is listed for this step.

## Reaction sequence 80 (genes listed for only part of it)
Step 1: D-Ribulose 5-phosphate <=> D-Arabinose 5-phosphate. D-Arabinose 5-phosphate <=> D-Ribulose 5-phosphate (R01530, EC 5.3.1.13). Catalysed by arabinose-5-phosphate isomerase: Jann_0073.
Step 2: D-Arabinose 5-phosphate <=> 3-Deoxy-D-manno-octulosonate 8-phosphate. 3-Deoxy-D-manno-octulosonate 8-phosphate + Orthophosphate <=> Phosphoenolpyruvate + D-Arabinose 5-phosphate + H2O (R03254, EC 2.5.1.55). Catalysed by 2-dehydro-3-deoxyphosphooctonate aldolase (KDO 8-P synthase): Jann_3658.
Step 3: 3-Deoxy-D-manno-octulosonate 8-phosphate <=> 3-Deoxy-D-manno-octulosonate. Reaction R03350. No gene is listed for this step.
Step 4: 3-Deoxy-D-manno-octulosonate <=> CMP-3-deoxy-D-manno-octulosonate. CTP + 3-Deoxy-D-manno-octulosonate <=> Diphosphate + CMP-3-deoxy-D-manno-octulosonate (R03351, EC 2.7.7.38). Catalysed by 3-deoxy-manno-octulosonate cytidylyltransferase (CMP-KDO synthetase): Jann_0216.

## Reaction sequence 81 (genes listed for only part of it)
Step 1: Pyruvate <=> (R)-2-Methylmalate. Reaction R07399. No gene is listed for this step.
Step 2: (R)-2-Methylmalate <=> 2-Methylmaleate. (R)-2-Methylmalate <=> 2-Methylmaleate + H2O (R03896, EC 4.2.1.35). Catalysed by 3-isopropylmalate/(R)-2-methylmalate dehydratase large subunit: Jann_0135, Jann_3761; 3-isopropylmalate/(R)-2-methylmalate dehydratase small subunit: Jann_0123, Jann_3760.
Step 3: 2-Methylmaleate <=> D-erythro-3-Methylmalate. 2-Methylmaleate + H2O <=> D-erythro-3-Methylmalate (R03898, EC 4.2.1.35). Catalysed by 3-isopropylmalate/(R)-2-methylmalate dehydratase large subunit: Jann_0135, Jann_3761; 3-isopropylmalate/(R)-2-methylmalate dehydratase small subunit: Jann_0123, Jann_3760.
Step 4: D-erythro-3-Methylmalate <=> 2-Oxobutanoate. 2-Oxobutanoate + CO2 + NADH + H+ <=> D-erythro-3-Methylmalate + NAD+ (R00994, EC 1.1.1.85). Catalysed by 3-isopropylmalate dehydrogenase: Jann_0128.

## Reaction sequence 82 (genes listed for only part of it)
Step 1: Ectoine <=> N(alpha)-Acetyl-L-2,4-diaminobutyrate. Ectoine + H2O <=> N(alpha)-Acetyl-L-2,4-diaminobutyrate (R09800, EC 3.5.4.44). Catalysed by ectoine hydrolase: Jann_0850.
Step 2: N(alpha)-Acetyl-L-2,4-diaminobutyrate <=> L-2,4-Diaminobutanoate. N(alpha)-Acetyl-L-2,4-diaminobutyrate + H2O <=> L-2,4-Diaminobutanoate + Acetate (R09801, EC 3.5.1.125). Catalysed by N2-acetyl-L-2,4-diaminobutanoate deacetylase: Jann_0849.
Step 3: L-2,4-Diaminobutanoate <=> L-Aspartate 4-semialdehyde. L-Glutamate + L-Aspartate 4-semialdehyde <=> 2-Oxoglutarate + L-2,4-Diaminobutanoate (R06977, EC 2.6.1.76). Catalysed by L-2,4-diaminobutyrate transaminase: Jann_0851.
Step 4: L-Aspartate 4-semialdehyde <=> L-Aspartate. Reaction R09805. No gene is listed for this step.

## Reaction sequence 83 (genes listed for only part of it)
Step 1: Sedoheptulose 7-phosphate <=> D-glycero-alpha-D-manno-Heptose 7-phosphate (R09769, EC 5.3.1.28). Catalysed by D-sedoheptulose 7-phosphate isomerase: Jann_4242.
Step 2: D-glycero-alpha-D-manno-Heptose 7-phosphate <=> D-glycero-alpha-D-manno-Heptose 1,7-bisphosphate. D-glycero-alpha-D-manno-Heptose 7-phosphate + ATP <=> D-glycero-alpha-D-manno-Heptose 1,7-bisphosphate + ADP (R09770, EC 2.7.1.168). Catalysed by D-glycero-alpha-D-manno-heptose-7-phosphate kinase: Jann_4245.
Step 3: D-glycero-alpha-D-manno-Heptose 1,7-bisphosphate <=> D-glycero-alpha-D-manno-Heptose 1-phosphate. D-glycero-alpha-D-manno-Heptose 1,7-bisphosphate + H2O <=> D-glycero-alpha-D-manno-Heptose 1-phosphate + Orthophosphate (R09771, EC 3.1.3.83). Catalysed by D-glycero-D-manno-heptose 1,7-bisphosphate phosphatase: Jann_4248.
Step 4: D-glycero-alpha-D-manno-Heptose 1-phosphate <=> GDP-D-glycero-alpha-D-manno-heptose. Reaction R09772. No gene is listed for this step.

## Reaction sequence 84 (genes listed for only part of it)
Step 1: 1,6-Anhydro-N-acetyl-beta-muramate <=> N-Acetylmuramic acid 6-phosphate. ATP + 1,6-Anhydro-N-acetyl-beta-muramate + H2O <=> ADP + N-Acetylmuramic acid 6-phosphate (R12755, EC 2.7.1.170). Catalysed by anhydro-N-acetylmuramic acid kinase: Jann_1793, Jann_3809.
Step 2: N-Acetylmuramic acid 6-phosphate <=> N-Acetylmuramate. Reaction R11785. No gene is listed for this step.
Step 3: N-Acetylmuramate <=> N-Acetylmuramic acid alpha-1-phosphate. N-Acetylmuramate + ATP <=> N-Acetylmuramic acid alpha-1-phosphate + ADP (R11024, EC 2.7.1.221). Catalysed by N-acetylmuramate 1-kinase: Jann_4063.
Step 4: N-Acetylmuramic acid alpha-1-phosphate <=> UDP-N-acetylmuramate. N-Acetylmuramic acid alpha-1-phosphate + UTP <=> UDP-N-acetylmuramate + Diphosphate (R11025, EC 2.7.7.99). Catalysed by N-acetyl-alpha-D-muramate 1-phosphate uridylyltransferase: Jann_4064.

## Reaction sequence 85
Step 1: Starch <=> D-Glucose 1-phosphate. Starch + Orthophosphate <=> Amylose + D-Glucose 1-phosphate (R02111, EC 2.4.1.1). Catalysed by glycogen phosphorylase: Jann_3118.
Step 2: D-Glucose 1-phosphate <=> D-Glucose 6-phosphate (R08639, EC 5.4.2.2). Catalysed by phosphoglucomutase: Jann_3117.

## Further reactions
- Delta7-Avenasterol <=> 5-Dehydroavenasterol. Delta7-Avenasterol + 2 Ferrocytochrome b5 + Oxygen + 2 H+ <=> 5-Dehydroavenasterol + 2 Ferricytochrome b5 + 2 H2O (R07486, EC 1.14.19.20). Catalysed by Delta7-sterol 5-desaturase: Jann_3403.
- Episterol <=> 5-Dehydroepisterol. Episterol + 2 Ferrocytochrome b5 + Oxygen + 2 H+ <=> 5-Dehydroepisterol + 2 Ferricytochrome b5 + 2 H2O (R07491, EC 1.14.19.20). Catalysed by Delta7-sterol 5-desaturase: Jann_3403.
- Lathosterol <=> 7-Dehydrocholesterol. Lathosterol + 2 Ferrocytochrome b5 + Oxygen + 2 H+ <=> 7-Dehydrocholesterol + 2 Ferricytochrome b5 + 2 H2O (R07215, EC 1.14.19.20). Catalysed by Delta7-sterol 5-desaturase: Jann_3403.
- Catechol <=> 2-Hydroxymuconate semialdehyde. Catechol + Oxygen <=> 2-Hydroxymuconate semialdehyde (R00816, EC 1.13.11.2). Catalysed by catechol 2,3-dioxygenase: Jann_0892, Jann_2019.
- 2-Hydroxymuconate semialdehyde <=> 2-Hydroxymuconate. 2-Hydroxymuconate semialdehyde + NAD+ + H2O <=> 2-Hydroxymuconate + NADH + H+ (R02762, EC 1.2.1.85). Catalysed by aminomuconate-semialdehyde/2-hydroxymuconate-6-semialdehyde dehydrogenase: Jann_3775.
- 4-Methylcatechol <=> 2-Hydroxy-5-methyl-cis,cis-muconic semialdehyde. 4-Methylcatechol + Oxygen <=> 2-Hydroxy-5-methyl-cis,cis-muconic semialdehyde (R05295, EC 1.13.11.2). Catalysed by catechol 2,3-dioxygenase: Jann_0892, Jann_2019.
- 2-Hydroxy-5-methyl-cis,cis-muconic semialdehyde <=> 2-Hydroxy-5-methyl-cis,cis-muconate. 2-Hydroxy-5-methyl-cis,cis-muconic semialdehyde + NAD+ + H2O <=> 2-Hydroxy-5-methyl-cis,cis-muconate + NADH + H+ (R05353, EC 1.2.1.85). Catalysed by aminomuconate-semialdehyde/2-hydroxymuconate-6-semialdehyde dehydrogenase: Jann_3775.
- Pyruvate <=> Oxaloacetate. ATP + Pyruvate + HCO3- <=> ADP + Orthophosphate + Oxaloacetate (R00344, EC 6.4.1.1). Catalysed by pyruvate carboxylase: Jann_2781.
- 2-Oxoglutarate <=> L-Glutamate. L-Glutamate + NADP+ + H2O <=> 2-Oxoglutarate + Ammonia + NADPH + H+ (R00248, EC 1.4.1.13, 1.4.1.3). Catalysed by glutamate dehydrogenase (NAD(P)+): Jann_3440; glutamate synthase (NADPH) large chain: Jann_0251; glutamate synthase (NADPH) small chain: Jann_0248.
- 5'-Methylthioadenosine <=> S-Methyl-5-thio-D-ribose 1-phosphate. 5'-Methylthioadenosine + Orthophosphate <=> Adenine + S-Methyl-5-thio-D-ribose 1-phosphate (R01402, EC 2.4.2.28). Catalysed by 5'-methylthioadenosine phosphorylase: Jann_3207; purine-nucleoside/S-methyl-5'-thioadenosine phosphorylase / adenosine deaminase: Jann_3335.
- Phosphoenolpyruvate <=> Pyruvate. ATP + Pyruvate <=> ADP + Phosphoenolpyruvate (R00200, EC 2.7.1.40). Catalysed by pyruvate kinase: Jann_0447.
- (5S,6S)-6-Amino-5-hydroxycyclohexa-1,3-diene-1-carboxylate <=> (1R,6S)-6-Amino-5-oxocyclohex-2-ene-1-carboxylate (R09707, EC 5.3.3.17). Catalysed by trans-2,3-dihydro-3-hydroxyanthranilate isomerase: Jann_1138.
- 5-Aminopentanoate <=> 5-Oxopentanoate. 5-Aminopentanoate + 2-Oxoglutarate <=> 5-Oxopentanoate + L-Glutamate (R02274, EC 2.6.1.48). Catalysed by 4-aminobutyrate aminotransferase / (S)-3-amino-2-methylpropionate transaminase / 5-aminovalerate transaminase: Jann_3070.
- 5-Oxopentanoate <=> Glutarate. 5-Oxopentanoate + NAD+ + H2O <=> Glutarate + NADH + H+ (R02401, EC 1.2.1.20). Catalysed by succinate-semialdehyde dehydrogenase / glutarate-semialdehyde dehydrogenase: Jann_3072, Jann_3829.
- Glutaryl-CoA <=> Crotonoyl-CoA. Glutaryl-CoA + Electron-transferring flavoprotein <=> Crotonoyl-CoA + Reduced electron-transferring flavoprotein + CO2 (R02488, EC 1.3.8.6). Catalysed by glutaryl-CoA dehydrogenase: Jann_2813, Jann_3069.
- N6-(L-1,3-Dicarboxypropyl)-L-lysine <=> L-Lysine. N6-(L-1,3-Dicarboxypropyl)-L-lysine + NAD+ + H2O <=> L-Lysine + 2-Oxoglutarate + NADH + H+ (R00715, EC 1.5.1.7). Catalysed by saccharopine dehydrogenase (NAD+, L-lysine forming): Jann_4015.
- 2-Phosphoglycolate <=> Glycolate. 2-Phosphoglycolate + H2O <=> Glycolate + Orthophosphate (R01334, EC 3.1.3.18). Catalysed by phosphoglycolate phosphatase: Jann_0625, Jann_0734, Jann_1973, Jann_3129, Jann_3184.
- Glycolate + Oxygen <=> Glyoxylate + Hydrogen peroxide (R00475, EC 1.1.3.15). Catalysed by glycolate dehydrogenase FAD-linked subunit: Jann_0690; glycolate dehydrogenase FAD-binding subunit: Jann_0691; glycolate dehydrogenase iron-sulfur subunit: Jann_0693.
- Glyoxylate + L-Glutamate <=> 2-Oxoglutarate + Glycine. Glycine + 2-Oxoglutarate <=> Glyoxylate + L-Glutamate (R00372, EC 2.6.1.44). Catalysed by alanine-glyoxylate transaminase / serine-glyoxylate transaminase / serine-pyruvate transaminase: Jann_1162, Jann_2602, Jann_3472.
- Glyoxylate <=> Glycine. L-Alanine + Glyoxylate <=> Pyruvate + Glycine (R00369, EC 2.6.1.44). Catalysed by alanine-glyoxylate transaminase / serine-glyoxylate transaminase / serine-pyruvate transaminase: Jann_1162, Jann_2602, Jann_3472.
- Hydroxypyruvate <=> D-Glycerate. D-Glycerate + NADP+ <=> Hydroxypyruvate + NADPH + H+ (R01392, EC 1.1.1.79, 1.1.1.81). Catalysed by glyoxylate/hydroxypyruvate reductase: Jann_3650.
- D-Ribulose 1-phosphate <=> Glycerone phosphate. D-Ribulose 1-phosphate <=> Glycerone phosphate + Glycolaldehyde (R12696, EC 4.1.2.17). Catalysed by L-fuculose-phosphate aldolase: Jann_0873.
- 4-Amino-5-hydroxymethyl-2-methylpyrimidine diphosphate + 2-(2-Carboxy-4-methylthiazol-5-yl)ethyl phosphate <=> Thiamin monophosphate. 4-Amino-5-hydroxymethyl-2-methylpyrimidine diphosphate + 2-(2-Carboxy-4-methylthiazol-5-yl)ethyl phosphate <=> Thiamin monophosphate + Diphosphate + CO2 (R10712, EC 2.5.1.3). Catalysed by thiamine-phosphate pyrophosphorylase: Jann_2434.
- Demethylmenaquinol <=> Menaquinol. Demethylmenaquinol + S-Adenosyl-L-methionine <=> Menaquinol + S-Adenosyl-L-homocysteine (R09736, EC 2.1.1.163). Catalysed by demethylmenaquinone methyltransferase / 2-methoxy-6-polyprenyl-1,4-benzoquinol methylase: Jann_4209.
- D-Xylulose <=> D-Xylulose 5-phosphate. ATP + D-Xylulose <=> ADP + D-Xylulose 5-phosphate (R01639, EC 2.7.1.17). Catalysed by xylulokinase: Jann_2114, Jann_2407, Jann_3259.
- trans-Cinnamate <=> cis-3-(3-Carboxyethenyl)-3,5-cyclohexadiene-1,2-diol. trans-Cinnamate + Oxygen + NADH + H+ <=> cis-3-(3-Carboxyethenyl)-3,5-cyclohexadiene-1,2-diol + NAD+ (R06783, EC 1.14.12.19). Catalysed by 3-phenylpropionate/trans-cinnamate dioxygenase ferredoxin reductase component: Jann_0440; 3-phenylpropionate/trans-cinnamate dioxygenase ferredoxin component: Jann_1457.
- trans-3-Hydroxycinnamate <=> trans-2,3-Dihydroxycinnamate. trans-3-Hydroxycinnamate + Oxygen + NADH + H+ <=> trans-2,3-Dihydroxycinnamate + H2O + NAD+ (R06787, EC 1.14.13.127). Catalysed by 3-(3-hydroxy-phenyl)propionate hydroxylase: Jann_1432.
- Coproporphyrin III <=> Fe-coproporphyrin III. Fe-coproporphyrin III + 2 H+ <=> Coproporphyrin III + Fe2+ (R11329, EC 4.99.1.9). Catalysed by protoporphyrin/coproporphyrin ferrochelatase: Jann_0293.
- Glycine <=> Iminoglycine. Glycine + Oxygen <=> Iminoglycine + Hydrogen peroxide (R07463, EC 1.4.3.19). Catalysed by glycine oxidase: Jann_0139.
- (Z)-But-2-ene-1,2,3-tricarboxylate <=> (2S,3R)-3-Hydroxybutane-1,2,3-tricarboxylate. (2S,3R)-3-Hydroxybutane-1,2,3-tricarboxylate <=> (Z)-But-2-ene-1,2,3-tricarboxylate + H2O (R04425, EC 4.2.1.99). Catalysed by aconitate hydratase A / 2-methylisocitrate dehydratase: Jann_2646.
- L-Galactose <=> L-Galactono-1,4-lactone. L-Galactose + NAD+ <=> L-Galactono-1,4-lactone + NADH + H+ (R07675, EC 1.1.1.122). Catalysed by D-threo-aldose 1-dehydrogenase: Jann_2111.

This pathway is Metabolic pathways - Jannaschia sp. CCS1.
KEGG pathway jan01100
